One subsystem of L_lactis_NZ9000 (DriesClose/Validation-PaRMMoSaHN), a genome-scale metabolic model of an organism or community that the file does not name: 4 reactions and 5 genes.

1. L-Tryptophan:2-oxoglutarate aminotransferase, EC 2.6.1.1, 2.6.1.57, 2.6.1.27
   2-Oxoglutarate + L-Tryptophan ⇌ L-Glutamate + Indolepyruvate  (cytosol)
   Genes: KDHFCO_00365 or KDHFCO_00920 or KDHFCO_10455

2. 5-Hydroxy-L-tryptophan:2-oxoglutarate aminotransferase, EC 2.6.1.1, 2.6.1.57, 2.6.1.27
   2-Oxoglutarate + 5-Hydroxy-L-tryptophan ⇌ L-Glutamate + 5-Hydroxyindolepyruvate  (cytosol)
   Genes: KDHFCO_00365 or KDHFCO_00920 or KDHFCO_10455

3. Chorismate pyruvatemutase, EC 5.4.99.5
   Chorismate → Prephenate  (cytosol)
   Genes: KDHFCO_09950

4. Prephenate:NAD+ oxidoreductase(decarboxylating), EC 1.3.1.12
   NAD + Prephenate → CO2 + NADH + p-hydroxyphenylpyruvate  (cytosol)
   Genes: KDHFCO_09965

Subsystem: L-tyrosine biosynthesis I